Cardiolipin Biosynthesis CL(8:0/16:0/i-18:0/25:0) (SMP0684540)

Organism: Rattus norvegicus
Category: Metabolite Pathway / Metabolic
Propagated by homology from SMP0234575

Summary:
Cardiolipin (CL) is an important component of the inner mitochondrial membrane where it constitutes about 20% of the total lipid composition. It is essential for the optimal function of numerous enzymes that are involved in mitochondrial energy metabolism (Wikipedia). Cardiolipin biosynthesis occurs mainly in the mitochondria, but there also exists an alternative synthesis route for CDP-diacylglycerol that takes place in the endoplasmic reticulum. This second route may supplement this pathway. All membrane-localized enzymes are coloured dark green in the image. First, dihydroxyacetone phosphate (or glycerone phosphate) from glycolysis is used by the cytosolic enzyme glycerol-3-phosphate dehydrogenase [NAD(+)] to synthesize sn-glycerol 3-phosphate. Second, the mitochondrial outer membrane enzyme glycerol-3-phosphate acyltransferase esterifies an acyl-group to the sn-1 position of sn-glycerol 3-phosphate to form 1-acyl-sn-glycerol 3-phosphate (lysophosphatidic acid or LPA). Third, the enzyme 1-acyl-sn-glycerol-3-phosphate acyltransferase converts LPA into phosphatidic acid (PA or 1,2-diacyl-sn-glycerol 3-phosphate) by esterifying an acyl-group to the sn-2 position of the glycerol backbone. PA is then transferred to the inner mitochondrial membrane to continue cardiolipin synthesis. Fourth, magnesium-dependent phosphatidate cytidylyltransferase catalyzes the conversion of PA into CDP-diacylglycerol. Fifth, CDP-diacylglycerol--glycerol-3-phosphate 3-phosphatidyltransferase synthesizes phosphatidylglycerophosphate (PGP). Sixth, phosphatidylglycerophosphatase and protein-tyrosine phosphatase dephosphorylates PGP to form phosphatidylglycerol (PG). Last, cardiolipin synthase catalyzes the synthesis of cardiolipin by transferring a phosphatidyl group from a second CDP-diacylglycerol to PG. It requires a divalent metal cation cofactor.

References:
PMID 15057822, PMID 22673903, PMID 15489334, PMID 15632090